Purine metabolism in Parabacteroides merdae ATCC 43184
Subsystem of . (ModelSEED/MicrobiomeNotebooks), a genome-scale metabolic model of Parabacteroides merdae ATCC 43184. It holds 61 reactions and 43 genes.
The model file names no subsystems; reactions are grouped by the subsystem or pathway that their identifiers have in BiGG, VMH, KEGG or MetaCyc, so a group may be only a fragment of its pathway.

1. XTP pyrophosphohydrolase, EC 3.6.1.-, 3.6.1.19, 3.6.1.66
   H2O + XTP -> PPi + 2 H+ + XMP  (cytosol)
   Genes: JJMMAK_15030

2. Xanthosine-5'-phosphate:L-glutamine amido-ligase (AMP-forming), EC 6.3.5.2
   H2O + ATP + L-Glutamine + XMP -> PPi + AMP + L-Glutamate + 3 H+ + GMP  (cytosol)
   Genes: JJMMAK_02400 or JJMMAK_02405 or JJMMAK_02400 or JJMMAK_02405

3. Guanosine 5'-monophosphate phosphohydrolase, EC 3.1.3.5
   H2O + GMP -> Phosphate + Guanosine  (cytosol)
   Genes: JJMMAK_12800

4. guanosine:phosphate alpha-D-ribosyltransferase, EC 2.4.2.1, 2.4.2.15
   Phosphate + Guanosine <-> Guanine + Ribose 1-phosphate  (cytosol)
   Genes: JJMMAK_02850 or JJMMAK_09730

5. GMP:diphosphate 5-phospho-alpha-D-ribosyltransferase, EC 2.4.2.22, 2.4.2.7, 2.4.2.8
   PRPP + Guanine -> PPi + H+ + GMP  (cytosol)
   Genes: JJMMAK_00960

6. ATP:GMP phosphotransferase, EC 2.7.4.8
   ATP + H+ + GMP <-> ADP + GDP  (cytosol)
   Genes: JJMMAK_02475

7. Deoxyguanosine:orthophosphate ribosyltransferase, EC 2.4.2.1, 2.4.2.4
   Phosphate + Deoxyguanosine <-> Guanine + deoxyribose-1-phosphate  (cytosol)
   Genes: JJMMAK_02850 or JJMMAK_09730

8. Guanine aminohydrolase, EC 3.5.4.3
   H2O + H+ + Guanine -> NH3 + XAN  (cytosol)
   Genes: JJMMAK_05635

9. Xanthosine ribohydrolase, EC 3.2.2.1, 3.2.2.8
   H2O + Xanthosine <-> D-Ribose + XAN  (cytosol)
   Genes: JJMMAK_03255

10. Inosine ribohydrolase, EC 3.2.2.1, 3.2.2.2, 3.2.2.8
   H2O + Inosine <-> D-Ribose + HYXN  (cytosol)
   Genes: JJMMAK_03255

11. Guanosine ribohydrolase, EC 3.2.2.1, 3.2.2.8
   H2O + Guanosine <-> D-Ribose + Guanine  (cytosol)
   Genes: JJMMAK_03255

12. IMP:diphosphate phospho-D-ribosyltransferase, EC 2.4.2.8
   PRPP + HYXN -> PPi + H+ + IMP  (cytosol)
   Genes: JJMMAK_00960

13. IMP:L-aspartate ligase (GDP-forming), EC 6.3.4.4
   GTP + L-Aspartate + IMP -> Phosphate + GDP + 2 H+ + Adenylosuccinate  (cytosol)
   Genes: JJMMAK_10510

14. N6-(1,2-dicarboxyethyl)AMP AMP-lyase (fumarate-forming), EC 4.3.2.2
   Adenylosuccinate <-> AMP + Fumarate  (cytosol)
   Genes: JJMMAK_18135 or JJMMAK_18135

15. 1-(5'-Phosphoribosyl)-5-amino-4-(N-succinocarboxamide)-imidazole AMP-lyase, EC 4.3.2.2
   SAICAR <-> H+ + Fumarate + AICAR  (cytosol)
   Genes: JJMMAK_18135

16. 10-Formyltetrahydrofolate:5'-phosphoribosyl-5-amino-4-imidazolecarboxamide formyltransferase, EC 2.1.2.3
   10-Formyltetrahydrofolate + AICAR <-> Tetrahydrofolate + FAICAR  (cytosol)
   Genes: JJMMAK_01640 or JJMMAK_07345

17. 10-Formyltetrahydrofolate:5'-phosphoribosylglycinamide formyltransferase, EC 2.1.2.2
   10-Formyltetrahydrofolate + GAR <-> H+ + Tetrahydrofolate + N-Formyl-GAR  (cytosol)
   Genes: JJMMAK_15565

18. 5'-Phosphoribosylformylglycinamide:L-glutamine amido-ligase (ADP-forming), EC 6.3.5.3
   H2O + ATP + L-Glutamine + N-Formyl-GAR -> ADP + Phosphate + L-Glutamate + H+ + 5'-Phosphoribosylformylglycinamidine  (cytosol)
   Genes: JJMMAK_12570 and JJMMAK_12570

19. 2-(Formamido)-N1-(5-phosphoribosyl)acetamidine cyclo-ligase (ADP-forming), EC 6.3.3.1
   ATP + 5'-Phosphoribosylformylglycinamidine -> ADP + Phosphate + H+ + AIR  (cytosol)
   Genes: JJMMAK_09665

20. IMP 1,2-hydrolase (decyclizing), EC 2.1.2.3, 3.5.4.10
   H2O + IMP <-> FAICAR  (cytosol)
   Genes: JJMMAK_01640

21. Inosine 5'-monophosphate phosphohydrolase, EC 3.1.3.5, 3.1.3.99
   H2O + IMP -> Phosphate + Inosine  (cytosol)
   Genes: JJMMAK_12800

22. inosine:phosphate alpha-D-ribosyltransferase, EC 2.4.2.1, 2.4.2.15
   Phosphate + Inosine <-> HYXN + Ribose 1-phosphate  (cytosol)
   Genes: JJMMAK_02850 or JJMMAK_09730

23. Deoxyinosine:orthophosphate ribosyltransferase, EC 2.4.2.1, 2.4.2.4
   Phosphate + Deoxyinosine <-> HYXN + deoxyribose-1-phosphate  (cytosol)
   Genes: JJMMAK_02850 or JJMMAK_09730

24. Deoxyadenosine:orthophosphate ribosyltransferase, EC 2.4.2.1
   Phosphate + Deoxyadenosine <-> Adenine + deoxyribose-1-phosphate  (cytosol)
   Genes: JJMMAK_02850 or JJMMAK_09730

25. AMP phosphoribohydrolase, EC 3.2.2.4
   H2O + AMP <-> ribose-5-phosphate + Adenine  (cytosol)
   Genes: JJMMAK_05580

26. Adenosine:phosphate alpha-D-ribosyltransferase, EC 2.4.2.1
   Phosphate + Adenosine <-> Adenine + Ribose 1-phosphate  (cytosol)
   Genes: JJMMAK_02850 or JJMMAK_09730

27. Xanthosine:orthophosphate ribosyltransferase, EC 2.4.2.-, 2.4.2.1
   Phosphate + Xanthosine <-> XAN + Ribose 1-phosphate  (cytosol)
   Genes: JJMMAK_02850 or JJMMAK_09730

28. XMP:pyrophosphate phosphoribosyltransferase, EC 2.4.2.22, 2.4.2.8
   PRPP + XAN -> PPi + H+ + XMP  (cytosol)
   Genes: JJMMAK_01290

29. Xanthosine 5'-phosphate phosphohydrolase, EC 3.1.3.5
   H2O + XMP -> Phosphate + Xanthosine  (cytosol)
   Genes: JJMMAK_12800

30. IMP:NAD+ oxidoreductase, EC 1.1.1.205
   H2O + NAD + IMP <-> NADH + H+ + XMP  (cytosol)
   Genes: JJMMAK_09095 or JJMMAK_11965

31. guanosine-3',5'-bis(diphosphate) 3'-diphosphohydrolase, EC 3.1.7.2
   H2O + Guanosine 3',5'-bis(diphosphate) -> PPi + GDP  (cytosol)
   Genes: JJMMAK_12670

32. Inosine 5'-triphosphate pyrophosphohydrolase, EC 3.6.1.-, 3.6.1.19, 3.6.1.8
   H2O + ITP -> PPi + 2 H+ + IMP  (cytosol)
   Genes: JJMMAK_15030

33. ATP:AMP phosphotransferase, EC 2.7.4.3
   ATP + AMP + H+ <-> 2 ADP  (cytosol)
   Genes: JJMMAK_00965

34. 2'-Deoxyguanosine 5'-triphosphate:oxydized-thioredoxin 2'-oxidoreductase, EC 1.17.4.2
   GTP + trdrd -> H2O + dGTP + trdox  (cytosol)
   Genes: JJMMAK_16860

35. dGTP:pyruvate 2-O-phosphotransferase, EC 2.7.1.40
   Pyruvate + dGTP <-> Phosphoenolpyruvate + H+ + dGDP  (cytosol)
   Genes: JJMMAK_12950

36. dATP:pyruvate 2-O-phosphotransferase, EC 2.7.1.40
   Pyruvate + dATP <-> Phosphoenolpyruvate + H+ + dADP  (cytosol)
   Genes: JJMMAK_12950

37. ATP:dAMP phosphotransferase, EC 2.7.4.11, 2.7.4.3
   ATP + H+ + dAMP <-> ADP + dADP  (cytosol)
   Genes: JJMMAK_00965

38. ATP:(d)GMP phosphotransferase, EC 2.7.4.12, 2.7.4.8
   ATP + H+ + dGMP <-> ADP + dGDP  (cytosol)
   Genes: JJMMAK_02475

39. 2'-Deoxyguanosine 5'-triphosphate diphosphohydrolase, EC 3.6.1.-, 3.6.1.19
   H2O + dGTP -> PPi + 2 H+ + dGMP  (cytosol)
   Genes: JJMMAK_10465

40. 2'-Deoxyguanosine 5'-monophosphate phosphohydrolase, EC 3.1.3.5
   H2O + dGMP -> Phosphate + Deoxyguanosine  (cytosol)
   Genes: JJMMAK_12800

41. 5-phosphoribosylamine:diphosphate phospho-alpha-D-ribosyltransferase (glutamate-amidating), EC 2.4.2.14
   H2O + L-Glutamine + PRPP -> PPi + L-Glutamate + H+ + 5-Phosphoribosylamine  (cytosol)
   Genes: JJMMAK_02080 or JJMMAK_07150

42. 5-Phospho-D-ribosylamine:glycine ligase (ADP-forming), EC 6.3.4.13
   ATP + Glycine + 5-Phosphoribosylamine -> ADP + Phosphate + H+ + GAR  (cytosol)
   Genes: JJMMAK_15280

43. Adenosine 5'-monophosphate phosphohydrolase, EC 3.1.3.5
   H2O + AMP -> Phosphate + Adenosine  (cytosol)
   Genes: JJMMAK_12800

44. ATP:adenosine 5'-phosphotransferase, EC 2.7.1.20, 2.7.1.74
   ATP + Adenosine -> ADP + AMP + H+  (cytosol)
   Genes: JJMMAK_17795

45. 5-carboxyamino-1-(5-phospho-D-ribosyl)imidazole carboxymutase, EC 5.4.99.18
   5-phosphoribosyl-5-carboxyaminoimidazole <-> 5'-Phosphoribosyl-4-carboxy-5-aminoimidazole  (cytosol)
   Genes: JJMMAK_14365

46. 1-(5-Phosphoribosyl)-5-amino-4-carboxyimidazole:L-aspartate ligase (ADP-forming), EC 6.3.2.6
   ATP + L-Aspartate + 5'-Phosphoribosyl-4-carboxy-5-aminoimidazole -> ADP + Phosphate + H+ + SAICAR  (cytosol)
   Genes: JJMMAK_09170

47. ADPribose ribophosphohydrolase, EC 3.6.1.-, 3.6.1.13, 3.6.1.21
   H2O + ADPribose -> AMP + 2 H+ + ribose-5-phosphate  (cytosol)
   Genes: JJMMAK_04840

48. ATP:sulfate adenylyltransferase, EC 2.7.7.4
   ATP + Sulfate <-> PPi + APS  (cytosol)
   Genes: JJMMAK_06175 and JJMMAK_06170

49. ATP:adenylylsulfate 3'-phosphotransferase, EC 2.7.1.25
   ATP + APS -> ADP + 3-phosphoadenylylsulfate + H+  (cytosol)
   Genes: JJMMAK_06170 or JJMMAK_06180

50. GTP:pyruvate 2-O-phosphotransferase, EC 2.7.1.40
   Pyruvate + GTP -> GDP + Phosphoenolpyruvate + H+  (cytosol)
   Genes: JJMMAK_12950

51. ATP:GTP 3'-diphosphotransferase, EC 2.7.6.5
   ATP + GTP -> AMP + 2 H+ + Guanosine 5'-triphosphate,3'-diphosphate  (cytosol)
   Genes: JJMMAK_11500 or JJMMAK_12670 or JJMMAK_12670

52. GTP phosphohydrolase (vesicle-releasing), EC 3.6.1.15, 3.6.1.5, 3.6.5.1
   H2O + GTP -> Phosphate + GDP + H+  (cytosol)
   Genes: JJMMAK_13590

53. 2'-Deoxyadenosine 5'-monophosphate phosphohydrolase, EC 3.1.3.5
   H2O + dAMP -> Phosphate + Deoxyadenosine  (cytosol)
   Genes: JJMMAK_12800

54. GTP diphosphohydrolase (diphosphate-forming), EC 3.6.1.19, 3.6.1.8
   H2O + GTP -> PPi + 2 H+ + GMP  (cytosol)
   Genes: JJMMAK_10465

55. 2'-Deoxyguanosine 5'-diphosphate:oxidized-thioredoxin 2'-oxidoreductase, EC 1.17.4.1
   GDP + trdrd -> H2O + dGDP + trdox  (cytosol)
   Genes: JJMMAK_03115 or JJMMAK_04205 or JJMMAK_08555 or JJMMAK_09140 or JJMMAK_17285

56. ATP diphosphohydrolase (diphosphate-forming), EC 3.6.1.8
   H2O + ATP -> PPi + AMP + 2 H+  (cytosol)
   Genes: JJMMAK_10465

57. 2'-Deoxyinosine-5'-triphosphate pyrophosphohydrolase, EC 3.6.1.-, 3.6.1.19
   H2O + dITP -> PPi + 2 H+ + dIMP  (cytosol)
   Genes: JJMMAK_15030

58. 2'-Deoxyadenosine 5'-triphosphate:oxydized-thioredoxin 2'-oxidoreductase, EC 1.17.4.2
   ATP + trdrd -> H2O + dATP + trdox  (cytosol)
   Genes: JJMMAK_16860

59. rxn04457
   5-Hydroxy-2-oxo-4-ureido-2,5-dihydro-1H-imidazole-5-carboxylate -> CO2 + (R)-Allantoin  (cytosol)

60. ATP hydrolysis, EC 3.6.1.15, 3.6.1.3, 3.6.1.5
   ATP + H2O -> ADP + Phosphate + H+  (cytosol)

61. ATP:GDP phosphotransferase, EC 2.7.4.6
   ATP + GDP -> ADP + GTP  (cytosol)